Lipoic acid metabolism in Parabacteroides goldsteinii
Subsystem of 328812.163 (emmamglass/ProbioticsAndWomensHealth), a genome-scale metabolic model of Parabacteroides goldsteinii. It holds 3 reactions and 4 genes.
The model file names no subsystems; reactions are grouped by the subsystem or pathway that their identifiers have in BiGG, VMH, KEGG or MetaCyc, so a group may be only a fragment of its pathway.
The model names genes by KEGG entries, such as pah:Poras_1205. These are probably homologs, not this organism's own genes.

- Apoprotein + Octanoyl-ACP <=> Protein N6-(octanoyl)lysine + H+ + ACP in the cytosol. octanoyl-[acp]:protein N6-octanoyltransferase (EC 2.3.1.181), encoded by pah:Poras_1205 or bdo:EL88_08185 or pdi:BDI_0529.
- (R)-Lipoic acid + ATP => PPi + Lipoyl-AMP in the cytosol. ATP:lipoate adenylyltransferase (EC 2.7.7.63), encoded by parc:CI960_07395.
- Lipoyl-AMP + Apoprotein <=> AMP + 2 H+ + Protein N6-(lipoyl)lysine in the cytosol. rxn07585 (EC 2.7.7.63), encoded by parc:CI960_07395.

Genes: pah:Poras_1205, bdo:EL88_08185, pdi:BDI_0529, parc:CI960_07395